Andres (Talon-Jost/SynCom): phosphopantothenate biosynthesis I
Organism: an organism or community that the file does not name
7 reactions and 4 genes.

1. 2-dehydropantoate formaldehyde-lyase (3-methyl-2-oxobutanoate-forming), EC 2.1.2.11
   Formaldehyde + 3-Methyl-2-oxobutanoate => 2-Dehydropantoate  (cytosol)
   Genes: gnl_DSMZ_unitig_0_quiver_consensus_6030976_6031770
   KEGG R01216; MetaNetX MNXR94792

2. 5,10-Methylenetetrahydrofolate:3-methyl-2-oxobutanoate hydroxymethyltransferase, EC 2.1.2.11
   H2O + 5-10-Methylenetetrahydrofolate + 3-Methyl-2-oxobutanoate <=> Tetrahydrofolate + 2-Dehydropantoate  (cytosol)
   Genes: gnl_DSMZ_unitig_0_quiver_consensus_6030976_6031770
   KEGG R01226; MetaNetX MNXR101702

3. (R)-Pantoate:NADP+ 2-oxidoreductase, EC 1.1.1.169
   NADP + Pantoate <=> H+ + NADPH + 2-Dehydropantoate  (cytosol)
   Genes: gnl_DSMZ_unitig_0_quiver_consensus_5534526_5535338
   KEGG R02472; MetaNetX MNXR97779

4. (R)-Pantoate:beta-alanine ligase (AMP-forming), EC 6.3.2.1
   ATP + beta-Alanine + Pantoate => PPi + 2 H+ + AMP + PAN  (cytosol)
   Genes: gnl_DSMZ_unitig_0_quiver_consensus_6031773_6032615
   KEGG R02473; MetaNetX MNXR102345

5. ATP:pantothenate 4'-phosphotransferase, EC 2.7.1.33
   ATP + PAN => H+ + ADP + 4-phosphopantothenate  (cytosol)
   Genes: gnl_DSMZ_unitig_0_quiver_consensus_6703753_6702872
   KEGG R03018; MetaNetX MNXR103050

6. ATP:pantothenate 4'-phosphotransferase, EC 2.7.1.33
   ATP + Pantetheine => H+ + ADP + Phosphopantetheine  (cytosol)
   Genes: gnl_DSMZ_unitig_0_quiver_consensus_6703753_6702872
   KEGG R02971; MetaNetX MNXR95885

7. ATP:pantothenate 4'-phosphotransferase, EC 2.7.1.33
   ATP + N-Pantothenoylcysteine => H+ + ADP + (R)-4'-Phosphopantothenoyl-L-cysteine  (cytosol)
   Genes: gnl_DSMZ_unitig_0_quiver_consensus_6703753_6702872
   KEGG R04391; MetaNetX MNXR95866